# Biosynthesis of cofactors - Yersinia enterocolitica FORC_002 (part 1 of 2)
KEGG pathway yef01240
Organism: Yersinia enterocolitica FORC_002 (Prokaryotes > Bacteria > Enterobacteria > Yersinia)
Projected from a reference pathway through KEGG orthologs, so not all of it need apply to this organism.
Class: Pathway map

Heme biosynthesis, plants and bacteria, glutamate => heme (module M00121, complete in this genome)
1. L-Glutamate => L-Glutamyl-tRNA(Glu). tRNA(Glu) + L-Glutamate + ATP <=> L-Glutamyl-tRNA(Glu) + Diphosphate + AMP (R05578, EC 6.1.1.17). Catalysed by glutamyl-tRNA synthetase: FORC2_1237.
2. L-Glutamyl-tRNA(Glu) => (S)-4-Amino-5-oxopentanoate. L-Glutamyl-tRNA(Glu) + NADPH + H+ <=> (S)-4-Amino-5-oxopentanoate + tRNA(Glu) + NADP+ (R04109, EC 1.2.1.70). Catalysed by glutamyl-tRNA reductase: FORC2_1835.
3. (S)-4-Amino-5-oxopentanoate => 5-Aminolevulinate. 5-Aminolevulinate <=> (S)-4-Amino-5-oxopentanoate (R02272, EC 5.4.3.8). Catalysed by glutamate-1-semialdehyde 2,1-aminomutase: FORC2_3365.
4. 5-Aminolevulinate => Porphobilinogen. 2 5-Aminolevulinate <=> Porphobilinogen + 2 H2O (R00036, EC 4.2.1.24). Catalysed by porphobilinogen synthase: FORC2_3840.
5. Porphobilinogen => Hydroxymethylbilane. 4 Porphobilinogen + H2O <=> Hydroxymethylbilane + 4 Ammonia (R00084, EC 2.5.1.61). Catalysed by hydroxymethylbilane synthase: FORC2_3913.
6. Hydroxymethylbilane => Uroporphyrinogen III. Hydroxymethylbilane <=> Uroporphyrinogen III + H2O (R03165, EC 4.2.1.75). Catalysed by uroporphyrinogen-III synthase: FORC2_3914.
7. Uroporphyrinogen III => Coproporphyrinogen III. Uroporphyrinogen III <=> Coproporphyrinogen III + 4 CO2 (R03197, EC 4.1.1.37). Catalysed by uroporphyrinogen decarboxylase: FORC2_3808.
8. Coproporphyrinogen III => Protoporphyrinogen IX. Coproporphyrinogen III + Oxygen <=> Protoporphyrinogen IX + 2 CO2 + 2 H2O (R03220, EC 1.3.3.3). Catalysed by coproporphyrinogen III oxidase: FORC2_1205. Alternatively: Coproporphyrinogen III + 2 S-Adenosyl-L-methionine <=> Protoporphyrinogen IX + 2 CO2 + 2 L-Methionine + 2 5'-Deoxyadenosine (R06895, EC 1.3.98.3). Catalysed by oxygen-independent coproporphyrinogen III oxidase: FORC2_4070.
9. Protoporphyrinogen IX => Protoporphyrin. Protoporphyrinogen IX + 3 Quinone <=> Protoporphyrin + 3 Hydroquinone (R09489, EC 1.3.5.3). Catalysed by menaquinone-dependent protoporphyrinogen oxidase: FORC2_3831.
10. Protoporphyrin => Heme. Protoporphyrin + Fe2+ <=> Heme + 2 H+ (R00310, EC 4.98.1.1). Catalysed by protoporphyrin/coproporphyrin ferrochelatase: FORC2_3050.

Cobalamin biosynthesis, cobyrinate a,c-diamide => cobalamin (module M00122, complete in this genome)
1. Cob(II)yrinate a,c diamide => Adenosyl cobyrinate a,c diamide. 2 ATP + 2 Cob(II)yrinate a,c diamide + [Reduced NADPH---hemoprotein reductase] <=> 2 Triphosphate + 2 Adenosyl cobyrinate a,c diamide + [Oxidized NADPH---hemoprotein reductase] (R12184, EC 2.5.1.17). Catalysed by cob(I)alamin adenosyltransferase: FORC2_0159, FORC2_1968.
2. Adenosyl cobyrinate a,c diamide => Adenosyl cobyrinate hexaamide. Adenosyl cobyrinate a,c diamide + 4 L-Glutamine + 4 ATP + 4 H2O <=> Adenosyl cobyrinate hexaamide + 4 L-Glutamate + 4 Orthophosphate + 4 ADP (R05225, EC 6.3.5.10). Catalysed by adenosylcobyric acid synthase: FORC2_2690.
3. Adenosyl cobyrinate hexaamide => Adenosyl cobinamide. ATP + Adenosyl cobyrinate hexaamide + (R)-1-Aminopropan-2-ol <=> ADP + Orthophosphate + Adenosyl cobinamide (R07302, EC 6.3.1.10). Catalysed by adenosylcobinamide-phosphate synthase: FORC2_2705.
4. Adenosyl cobinamide => Adenosyl cobinamide phosphate. Adenosyl cobinamide + ATP <=> Adenosyl cobinamide phosphate + ADP (R05221, EC 2.7.1.156). Catalysed by adenosylcobinamide kinase / adenosylcobinamide-phosphate guanylyltransferase: FORC2_2689. Alternatively: Adenosyl cobinamide + GTP <=> Adenosyl cobinamide phosphate + GDP (R06558, EC 2.7.1.156). Catalysed by adenosylcobinamide kinase / adenosylcobinamide-phosphate guanylyltransferase: FORC2_2689.
  Alternative to steps 3-4: Adenosyl cobyrinate hexaamide => Adenosyl cobinamide phosphate. Adenosyl cobyrinate hexaamide + D-1-Aminopropan-2-ol O-phosphate + ATP <=> Adenosyl cobinamide phosphate + ADP + Orthophosphate (R06529, EC 6.3.1.10). Catalysed by adenosylcobinamide-phosphate synthase: FORC2_2705.
5. Adenosyl cobinamide phosphate => Adenosine-GDP-cobinamide. Adenosyl cobinamide phosphate + GTP <=> Adenosine-GDP-cobinamide + Diphosphate (R05222, EC 2.7.7.62). Catalysed by adenosylcobinamide kinase / adenosylcobinamide-phosphate guanylyltransferase: FORC2_2689.
6. New starting compound: Dimethylbenzimidazole => N1-(5-Phospho-alpha-D-ribosyl)-5,6-dimethylbenzimidazole. Nicotinate D-ribonucleotide + Dimethylbenzimidazole <=> Nicotinate + N1-(5-Phospho-alpha-D-ribosyl)-5,6-dimethylbenzimidazole + H+ (R04148, EC 2.4.2.21). Catalysed by nicotinate-nucleotide--dimethylbenzimidazole phosphoribosyltransferase: FORC2_2686.
7. N1-(5-Phospho-alpha-D-ribosyl)-5,6-dimethylbenzimidazole => alpha-Ribazole. N1-(5-Phospho-alpha-D-ribosyl)-5,6-dimethylbenzimidazole + H2O <=> alpha-Ribazole + Orthophosphate (R04594, EC 3.1.3.73). Catalysed by alpha-ribazole phosphatase: FORC2_2687.
8. Adenosine-GDP-cobinamide + alpha-Ribazole => Cobamide coenzyme. Cobamide coenzyme + GMP <=> Adenosine-GDP-cobinamide + alpha-Ribazole (R05223, EC 2.7.8.26). Catalysed by adenosylcobinamide-GDP ribazoletransferase: FORC2_2688.

Riboflavin biosynthesis, plants and bacteria, GTP => riboflavin/FMN/FAD (module M00125, complete in this genome)
1. GTP => 2,5-Diamino-6-(5-phospho-D-ribosylamino)pyrimidin-4(3H)-one. GTP + 4 H2O <=> Formate + 2,5-Diamino-6-(5-phospho-D-ribosylamino)pyrimidin-4(3H)-one + 2 Orthophosphate (R00425, EC 3.5.4.25). Catalysed by GTP cyclohydrolase II: FORC2_1988.
2. 2,5-Diamino-6-(5-phospho-D-ribosylamino)pyrimidin-4(3H)-one => 5-Amino-6-(5'-phosphoribosylamino)uracil. 2,5-Diamino-6-(5-phospho-D-ribosylamino)pyrimidin-4(3H)-one + H2O <=> 5-Amino-6-(5'-phosphoribosylamino)uracil + Ammonia (R03459, EC 3.5.4.26). Catalysed by diaminohydroxyphosphoribosylaminopyrimidine deaminase / 5-amino-6-(5-phosphoribosylamino)uracil reductase: FORC2_3120.
3. 5-Amino-6-(5'-phosphoribosylamino)uracil => 5-Amino-6-(5'-phospho-D-ribitylamino)uracil. 5-Amino-6-(5'-phospho-D-ribitylamino)uracil + NADP+ <=> 5-Amino-6-(5'-phosphoribosylamino)uracil + NADPH + H+ (R03458, EC 1.1.1.193). Catalysed by diaminohydroxyphosphoribosylaminopyrimidine deaminase / 5-amino-6-(5-phosphoribosylamino)uracil reductase: FORC2_3120.
4. 5-Amino-6-(5'-phospho-D-ribitylamino)uracil => 5-Amino-6-(1-D-ribitylamino)uracil. 5-Amino-6-(5'-phospho-D-ribitylamino)uracil + H2O <=> 5-Amino-6-(1-D-ribitylamino)uracil + Orthophosphate (R07280, EC 3.1.3.104). Catalysed by FMN hydrolase / 5-amino-6-(5-phospho-D-ribitylamino)uracil phosphatase: FORC2_2362; FMN hydrolase / 5-amino-6-(5-phospho-D-ribitylamino)uracil phosphatase: FORC2_3906.
5. New starting compound: D-Ribulose 5-phosphate => L-3,4-Dihydroxybutan-2-one 4-phosphate. D-Ribulose 5-phosphate <=> L-3,4-Dihydroxybutan-2-one 4-phosphate + Formate (R07281, EC 4.1.99.12). Catalysed by 3,4-dihydroxy 2-butanone 4-phosphate synthase: FORC2_0584.
6. 5-Amino-6-(1-D-ribitylamino)uracil + L-3,4-Dihydroxybutan-2-one 4-phosphate => 6,7-Dimethyl-8-(D-ribityl)lumazine. 5-Amino-6-(1-D-ribitylamino)uracil + L-3,4-Dihydroxybutan-2-one 4-phosphate <=> 6,7-Dimethyl-8-(D-ribityl)lumazine + 2 H2O + Orthophosphate (R04457, EC 2.5.1.78). Catalysed by 6,7-dimethyl-8-ribityllumazine synthase: FORC2_3119.
7. 6,7-Dimethyl-8-(D-ribityl)lumazine => Riboflavin. 2 6,7-Dimethyl-8-(D-ribityl)lumazine <=> Riboflavin + 5-Amino-6-(1-D-ribitylamino)uracil (R00066, EC 2.5.1.9). Catalysed by riboflavin synthase: FORC2_2185.
8. Riboflavin => FMN. ATP + Riboflavin <=> ADP + FMN (R00549, EC 2.7.1.26). Catalysed by riboflavin kinase / FMN adenylyltransferase: FORC2_3481.
9. FMN => FAD. ATP + FMN <=> Diphosphate + FAD (R00161, EC 2.7.7.2). Catalysed by riboflavin kinase / FMN adenylyltransferase: FORC2_3481.

Menaquinone biosynthesis, chorismate (+ polyprenyl-PP) => menaquinol (module M00116, complete in this genome)
1. Chorismate <=> Isochorismate (R01717, EC 5.4.4.2). Catalysed by menaquinone-specific isochorismate synthase: FORC2_1416.
2. Isochorismate => 2-Succinyl-5-enolpyruvyl-6-hydroxy-3-cyclohexene-1-carboxylate. Isochorismate + 2-Oxoglutarate <=> 2-Succinyl-5-enolpyruvyl-6-hydroxy-3-cyclohexene-1-carboxylate + CO2 (R08165, EC 2.2.1.9). Catalysed by 2-succinyl-5-enolpyruvyl-6-hydroxy-3-cyclohexene-1-carboxylate synthase: FORC2_1417.
3. 2-Succinyl-5-enolpyruvyl-6-hydroxy-3-cyclohexene-1-carboxylate => (1R,6R)-6-Hydroxy-2-succinylcyclohexa-2,4-diene-1-carboxylate. 2-Succinyl-5-enolpyruvyl-6-hydroxy-3-cyclohexene-1-carboxylate <=> (1R,6R)-6-Hydroxy-2-succinylcyclohexa-2,4-diene-1-carboxylate + Pyruvate (R08166, EC 4.2.99.20). Catalysed by 2-succinyl-6-hydroxy-2,4-cyclohexadiene-1-carboxylate synthase: FORC2_1418.
4. (1R,6R)-6-Hydroxy-2-succinylcyclohexa-2,4-diene-1-carboxylate => 2-Succinylbenzoate. 2-Succinylbenzoate + H2O <=> (1R,6R)-6-Hydroxy-2-succinylcyclohexa-2,4-diene-1-carboxylate (R04031, EC 4.2.1.113). Catalysed by o-succinylbenzoate synthase: FORC2_1420.
5. 2-Succinylbenzoate => 2-Succinylbenzoyl-CoA. ATP + 2-Succinylbenzoate + CoA <=> AMP + Diphosphate + 2-Succinylbenzoyl-CoA (R04030, EC 6.2.1.26). Catalysed by o-succinylbenzoate---CoA ligase: FORC2_1421.
6. 2-Succinylbenzoyl-CoA => 1,4-Dihydroxy-2-naphthoyl-CoA. 2-Succinylbenzoyl-CoA <=> 1,4-Dihydroxy-2-naphthoyl-CoA + H2O (R07263, EC 4.1.3.36). Catalysed by naphthoate synthase: FORC2_1419.
7. 1,4-Dihydroxy-2-naphthoyl-CoA => 1,4-Dihydroxy-2-naphthoate. 1,4-Dihydroxy-2-naphthoyl-CoA + H2O <=> 1,4-Dihydroxy-2-naphthoate + CoA (R07262, EC 3.1.2.28). Catalysed by 1,4-dihydroxy-2-naphthoyl-CoA hydrolase: FORC2_2196.
8. 1,4-Dihydroxy-2-naphthoate + all-trans-Polyprenyl diphosphate => Demethylmenaquinol. all-trans-Polyprenyl diphosphate + 1,4-Dihydroxy-2-naphthoate <=> Demethylmenaquinol + Diphosphate + CO2 (R10757, EC 2.5.1.74). Catalysed by 1,4-dihydroxy-2-naphthoate polyprenyltransferase: FORC2_3995.
9. Demethylmenaquinol => Menaquinol. Demethylmenaquinol + S-Adenosyl-L-methionine <=> Menaquinol + S-Adenosyl-L-homocysteine (R09736, EC 2.1.1.163). Catalysed by demethylmenaquinone methyltransferase / 2-methoxy-6-polyprenyl-1,4-benzoquinol methylase: FORC2_3847.

Ubiquinone biosynthesis, prokaryotes, chorismate (+ polyprenyl-PP) => ubiquinol (module M00117, complete in this genome)
1. Chorismate <=> 4-Hydroxybenzoate. 4-Hydroxybenzoate + Pyruvate <=> Chorismate (R01302, EC 4.1.3.40). Catalysed by chorismate lyase: FORC2_0329.
2. 4-Hydroxybenzoate + all-trans-Polyprenyl diphosphate => 4-Hydroxy-3-polyprenylbenzoate. all-trans-Polyprenyl diphosphate + 4-Hydroxybenzoate <=> 4-Hydroxy-3-polyprenylbenzoate + Diphosphate (R05000, EC 2.5.1.39). Catalysed by 4-hydroxybenzoate polyprenyltransferase: FORC2_0330.
3. 4-Hydroxy-3-polyprenylbenzoate => 2-Polyprenylphenol. 2-Polyprenylphenol + CO2 <=> 4-Hydroxy-3-polyprenylbenzoate (R04985, EC 4.1.1.98). Catalysed by 4-hydroxy-3-polyprenylbenzoate decarboxylase: FORC2_3838; flavin prenyltransferase: FORC2_1366.
4. 2-Polyprenylphenol => 2-Polyprenyl-6-hydroxyphenol. 2-Polyprenylphenol + NADPH + H+ + Oxygen <=> 2-Polyprenyl-6-hydroxyphenol + NADP+ + H2O (R08768, EC 1.14.13.240). Catalysed by 2-polyprenylphenol 6-hydroxylase: FORC2_0741.
5. 2-Polyprenyl-6-hydroxyphenol => 2-Polyprenyl-6-methoxyphenol. 2-Polyprenyl-6-hydroxyphenol + S-Adenosyl-L-methionine <=> 2-Polyprenyl-6-methoxyphenol + S-Adenosyl-L-homocysteine (R08769, EC 2.1.1.222). Catalysed by 2-polyprenyl-6-hydroxyphenyl methylase / 3-demethylubiquinone-9 3-methyltransferase: FORC2_1432.
6. 2-Polyprenyl-6-methoxyphenol => 2-Methoxy-6-all-trans-polyprenyl-1,4-benzoquinol. 2-Polyprenyl-6-methoxyphenol + Oxygen <=> 2-Methoxy-6-all-trans-polyprenyl-1,4-benzoquinol + H2O (R12658, EC 1.14.13.-). Catalysed by 2-octaprenyl-6-methoxyphenol hydroxylase: FORC2_0740.
7. 2-Methoxy-6-all-trans-polyprenyl-1,4-benzoquinol => 5-Methoxy-2-methyl-3-(all-trans-polyprenyl)benzene-1,4-diol. S-Adenosyl-L-methionine + 2-Methoxy-6-all-trans-polyprenyl-1,4-benzoquinol <=> S-Adenosyl-L-homocysteine + 5-Methoxy-2-methyl-3-(all-trans-polyprenyl)benzene-1,4-diol (R09737, EC 2.1.1.201). Catalysed by demethylmenaquinone methyltransferase / 2-methoxy-6-polyprenyl-1,4-benzoquinol methylase: FORC2_3847.
8. 5-Methoxy-2-methyl-3-(all-trans-polyprenyl)benzene-1,4-diol => 3-Demethylubiquinol. 5-Methoxy-2-methyl-3-(all-trans-polyprenyl)benzene-1,4-diol + Reduced acceptor + Oxygen <=> 3-Demethylubiquinol + Acceptor + H2O (R12067, EC 1.14.99.60). Catalysed by 3-demethoxyubiquinol 3-hydroxylase: FORC2_2968.
9. 3-Demethylubiquinol => Ubiquinol. S-Adenosyl-L-methionine + 3-Demethylubiquinol <=> S-Adenosyl-L-homocysteine + Ubiquinol (R12657, EC 2.1.1.64). Catalysed by 2-polyprenyl-6-hydroxyphenyl methylase / 3-demethylubiquinone-9 3-methyltransferase: FORC2_1432.

Tetrahydrofolate biosynthesis, GTP => THF (module M00126, complete in this genome)
1. GTP => Formamidopyrimidine nucleoside triphosphate. GTP + H2O <=> Formamidopyrimidine nucleoside triphosphate (R00428, EC 3.5.4.16). Catalysed by GTP cyclohydrolase IA: FORC2_2798.
2. Formamidopyrimidine nucleoside triphosphate => 2,5-Diaminopyrimidine nucleoside triphosphate. Formamidopyrimidine nucleoside triphosphate + H2O <=> 2,5-Diaminopyrimidine nucleoside triphosphate + Formate (R05046, EC 3.5.4.16). Catalysed by GTP cyclohydrolase IA: FORC2_2798.
3. 2,5-Diaminopyrimidine nucleoside triphosphate <=> 2,5-Diamino-6-(5'-triphosphoryl-3',4'-trihydroxy-2'-oxopentyl)-amino-4-oxopyrimidine (R05048, EC 3.5.4.16). Catalysed by GTP cyclohydrolase IA: FORC2_2798.
4. 2,5-Diamino-6-(5'-triphosphoryl-3',4'-trihydroxy-2'-oxopentyl)-amino-4-oxopyrimidine => 7,8-Dihydroneopterin 3'-triphosphate. 7,8-Dihydroneopterin 3'-triphosphate + H2O <=> 2,5-Diamino-6-(5'-triphosphoryl-3',4'-trihydroxy-2'-oxopentyl)-amino-4-oxopyrimidine (R04639, EC 3.5.4.16). Catalysed by GTP cyclohydrolase IA: FORC2_2798.
5. 7,8-Dihydroneopterin 3'-triphosphate => Dihydroneopterin phosphate. 7,8-Dihydroneopterin 3'-triphosphate + H2O <=> Dihydroneopterin phosphate + Diphosphate (R04638, EC 3.6.1.67). Catalysed by dihydroneopterin triphosphate diphosphatase: FORC2_1866.
6. Dihydroneopterin phosphate => 7,8-Dihydroneopterin. Reaction R04621. No gene is listed for this step.
  Alternative to steps 5-6: 7,8-Dihydroneopterin 3'-triphosphate => 7,8-Dihydroneopterin. 7,8-Dihydroneopterin 3'-triphosphate + 3 H2O <=> 7,8-Dihydroneopterin + 3 Orthophosphate (R04620, EC 3.1.3.1). Catalysed by alkaline phosphatase: FORC2_2089.
7. 7,8-Dihydroneopterin => 6-(Hydroxymethyl)-7,8-dihydropterin. 7,8-Dihydroneopterin <=> Glycolaldehyde + 6-(Hydroxymethyl)-7,8-dihydropterin (R03504, EC 4.1.2.25). Catalysed by 7,8-dihydroneopterin aldolase/epimerase/oxygenase: FORC2_0575.
8. 6-(Hydroxymethyl)-7,8-dihydropterin => 6-Hydroxymethyl-7,8-dihydropterin diphosphate. ATP + 6-(Hydroxymethyl)-7,8-dihydropterin <=> AMP + 6-Hydroxymethyl-7,8-dihydropterin diphosphate (R03503, EC 2.7.6.3). Catalysed by 2-amino-4-hydroxy-6-hydroxymethyldihydropteridine diphosphokinase: FORC2_3376.
9. From the product of step 7: 6-(Hydroxymethyl)-7,8-dihydropterin => Dihydropteroate. 6-(Hydroxymethyl)-7,8-dihydropterin + 4-Aminobenzoate <=> Dihydropteroate + H2O (R03066, EC 2.5.1.15). Catalysed by dihydropteroate synthase: FORC2_3657.
10. From the product of step 8: 6-Hydroxymethyl-7,8-dihydropterin diphosphate => Dihydropteroate. 6-Hydroxymethyl-7,8-dihydropterin diphosphate + 4-Aminobenzoate <=> Diphosphate + Dihydropteroate (R03067, EC 2.5.1.15). Catalysed by dihydropteroate synthase: FORC2_3657.
11. Dihydropteroate => Dihydrofolate. ATP + Dihydropteroate + L-Glutamate <=> ADP + Orthophosphate + Dihydrofolate (R02237, EC 6.3.2.12, 6.3.2.17). Catalysed by dihydrofolate synthase / folylpolyglutamate synthase: FORC2_1362.
12. Dihydrofolate <=> Tetrahydrofolate. Tetrahydrofolate + NAD+ <=> Dihydrofolate + NADH + H+ (R00936, EC 1.5.1.3). Catalysed by dihydrofolate reductase: FORC2_3470. Alternatively: Tetrahydrofolate + NADP+ <=> Dihydrofolate + NADPH + H+ (R00939, EC 1.5.1.3). Catalysed by dihydrofolate reductase: FORC2_3470.

Thiamine biosynthesis, prokaryotes, AIR (+ DXP/tyrosine) => TMP/TPP (module M00127, complete in this genome)
1. Sulfur-carrier protein => Adenylyl-[sulfur-carrier protein]. Sulfur-carrier protein + ATP <=> Adenylyl-[sulfur-carrier protein] + Diphosphate (R07459, EC 2.7.7.73). Catalysed by sulfur carrier protein ThiS adenylyltransferase: FORC2_3814.
2. Adenylyl-[sulfur-carrier protein] => Thiocarboxy-[sulfur-carrier protein]. [Enzyme]-S-sulfanylcysteine + Adenylyl-[sulfur-carrier protein] + Reduced acceptor <=> AMP + Thiocarboxy-[sulfur-carrier protein] + [Enzyme]-cysteine + Acceptor (R07461, EC 2.8.1.4). Catalysed by tRNA uracil 4-sulfurtransferase: FORC2_3112.
3. New starting compound: L-Tyrosine => Iminoglycine. L-Tyrosine + S-Adenosyl-L-methionine + Reduced acceptor <=> Iminoglycine + 4-Cresol + 5'-Deoxyadenosine + L-Methionine + Acceptor (R10246, EC 4.1.99.19). Catalysed by 2-iminoacetate synthase: FORC2_3817.
4. 1-Deoxy-D-xylulose 5-phosphate + Iminoglycine + Thiocarboxy-[sulfur-carrier protein] => 2-[(2R,5Z)-2-Carboxy-4-methylthiazol-5(2H)-ylidene]ethyl phosphate. 1-Deoxy-D-xylulose 5-phosphate + Iminoglycine + Thiocarboxy-[sulfur-carrier protein] <=> 2-[(2R,5Z)-2-Carboxy-4-methylthiazol-5(2H)-ylidene]ethyl phosphate + Sulfur-carrier protein + 2 H2O (R10247, EC 2.8.1.10). Catalysed by thiazole synthase: FORC2_3816.
5. 2-[(2R,5Z)-2-Carboxy-4-methylthiazol-5(2H)-ylidene]ethyl phosphate => 2-(2-Carboxy-4-methylthiazol-5-yl)ethyl phosphate. Reaction R09977. No gene is listed for this step.
6. New starting compound: Aminoimidazole ribotide => 4-Amino-2-methyl-5-(phosphooxymethyl)pyrimidine. Aminoimidazole ribotide + S-Adenosyl-L-methionine <=> 4-Amino-2-methyl-5-(phosphooxymethyl)pyrimidine + 5'-Deoxyadenosine + L-Methionine + Formate + CO (R03472, EC 4.1.99.17). Catalysed by phosphomethylpyrimidine synthase: FORC2_3812.
7. 4-Amino-2-methyl-5-(phosphooxymethyl)pyrimidine => 4-Amino-5-hydroxymethyl-2-methylpyrimidine diphosphate. ATP + 4-Amino-2-methyl-5-(phosphooxymethyl)pyrimidine <=> ADP + 4-Amino-5-hydroxymethyl-2-methylpyrimidine diphosphate (R04509, EC 2.7.4.7). Catalysed by hydroxymethylpyrimidine/phosphomethylpyrimidine kinase: FORC2_1104.
8. 4-Amino-5-hydroxymethyl-2-methylpyrimidine diphosphate + 2-(2-Carboxy-4-methylthiazol-5-yl)ethyl phosphate => Thiamin monophosphate. 4-Amino-5-hydroxymethyl-2-methylpyrimidine diphosphate + 2-(2-Carboxy-4-methylthiazol-5-yl)ethyl phosphate <=> Thiamin monophosphate + Diphosphate + CO2 (R10712, EC 2.5.1.3). Catalysed by thiamine-phosphate pyrophosphorylase: FORC2_3813.
9. Thiamin monophosphate => Thiamin diphosphate. ATP + Thiamin monophosphate <=> ADP + Thiamin diphosphate (R00617, EC 2.7.4.16). Catalysed by thiamine-monophosphate kinase: FORC2_3117.

Siroheme biosynthesis, glutamyl-tRNA => siroheme (module M00846, complete in this genome)
1. L-Glutamyl-tRNA(Glu) => (S)-4-Amino-5-oxopentanoate. Reaction R04109 (FORC2_1835), as in step 2 of module M00121.
2. (S)-4-Amino-5-oxopentanoate => 5-Aminolevulinate. Reaction R02272 (FORC2_3365), as in step 3 of module M00121.
3. 5-Aminolevulinate => Porphobilinogen. Reaction R00036 (FORC2_3840), as in step 4 of module M00121.
4. Porphobilinogen => Hydroxymethylbilane. Reaction R00084 (FORC2_3913), as in step 5 of module M00121.
5. Hydroxymethylbilane => Uroporphyrinogen III. Reaction R03165 (FORC2_3914), as in step 6 of module M00121.
6. Uroporphyrinogen III => Precorrin 2. 2 S-Adenosyl-L-methionine + Uroporphyrinogen III <=> 2 S-Adenosyl-L-homocysteine + Precorrin 2 (R03194, EC 2.1.1.107). Catalysed by uroporphyrin-III C-methyltransferase / precorrin-2 dehydrogenase / sirohydrochlorin ferrochelatase: FORC2_0226, FORC2_3339; uroporphyrin-III C-methyltransferase: FORC2_0156, FORC2_2729; uroporphyrin-III C-methyltransferase: FORC2_3915.
7. Precorrin 2 => Sirohydrochlorin. Precorrin 2 + NAD+ <=> Sirohydrochlorin + NADH + H+ (R03947, EC 1.3.1.76). Catalysed by uroporphyrin-III C-methyltransferase / precorrin-2 dehydrogenase / sirohydrochlorin ferrochelatase: FORC2_0226, FORC2_3339.
8. Sirohydrochlorin => Siroheme. Siroheme + 2 H+ <=> Fe2+ + Sirohydrochlorin (R02864, EC 4.99.1.4). Catalysed by uroporphyrin-III C-methyltransferase / precorrin-2 dehydrogenase / sirohydrochlorin ferrochelatase: FORC2_0226, FORC2_3339.

Ubiquinone biosynthesis, O2-independent, prokaryotes, chorismate (+ polyprenyl-PP) => ubiquinol (module M00989, complete in this genome)
1. Chorismate <=> 4-Hydroxybenzoate. Reaction R01302 (FORC2_0329), as in step 1 of module M00117.
2. 4-Hydroxybenzoate + all-trans-Polyprenyl diphosphate => 4-Hydroxy-3-polyprenylbenzoate. Reaction R05000 (FORC2_0330), as in step 2 of module M00117.
3. 4-Hydroxy-3-polyprenylbenzoate => 2-Polyprenylphenol. Reaction R04985 (FORC2_3838, FORC2_1366), as in step 3 of module M00117.
4. 2-Polyprenylphenol => 2-Polyprenyl-6-hydroxyphenol. 2-Polyprenylphenol + Prephenate + Acceptor <=> 2-Polyprenyl-6-hydroxyphenol + Phenylpyruvate + CO2 + Reduced acceptor (R13439, EC 1.97.1.15). Catalysed by 2-(all-trans-polyprenyl)phenol 6-hydroxylase (prephenate) UbiU: FORC2_3637; 2-(all-trans-polyprenyl)phenol 6-hydroxylase (prephenate) UbiV: FORC2_3638.
5. 2-Polyprenyl-6-hydroxyphenol => 2-Polyprenyl-6-methoxyphenol. Reaction R08769 (FORC2_1432), as in step 5 of module M00117.
6. 2-Polyprenyl-6-methoxyphenol => 2-Methoxy-6-all-trans-polyprenyl-1,4-benzoquinol. 2-Polyprenyl-6-methoxyphenol + Prephenate + Acceptor <=> 2-Methoxy-6-all-trans-polyprenyl-1,4-benzoquinol + Phenylpyruvate + CO2 + Reduced acceptor (R13440, EC 1.97.1.15). Catalysed by 2-(all-trans-polyprenyl)phenol 6-hydroxylase (prephenate) UbiU: FORC2_3637; 2-(all-trans-polyprenyl)phenol 6-hydroxylase (prephenate) UbiV: FORC2_3638.
7. 2-Methoxy-6-all-trans-polyprenyl-1,4-benzoquinol => 5-Methoxy-2-methyl-3-(all-trans-polyprenyl)benzene-1,4-diol. Reaction R09737 (FORC2_3847), as in step 7 of module M00117.
8. 5-Methoxy-2-methyl-3-(all-trans-polyprenyl)benzene-1,4-diol => 3-Demethylubiquinol. 5-Methoxy-2-methyl-3-(all-trans-polyprenyl)benzene-1,4-diol + Prephenate + Acceptor <=> 3-Demethylubiquinol + Phenylpyruvate + CO2 + Reduced acceptor (R13441, EC 1.97.1.15). Catalysed by 2-(all-trans-polyprenyl)phenol 6-hydroxylase (prephenate) UbiU: FORC2_3637; 2-(all-trans-polyprenyl)phenol 6-hydroxylase (prephenate) UbiV: FORC2_3638.
9. 3-Demethylubiquinol => Ubiquinol. Reaction R12657 (FORC2_1432), as in step 9 of module M00117.

Pyridoxal phosphate biosynthesis, erythrose-4P => pyridoxal-P (module M00124, complete in this genome)
1. D-Erythrose 4-phosphate <=> 4-Phospho-D-erythronate. D-Erythrose 4-phosphate + NAD+ + H2O <=> 4-Phospho-D-erythronate + NADH + H+ (R01825, EC 1.2.1.72). Catalysed by D-erythrose 4-phosphate dehydrogenase: FORC2_0727.
2. 4-Phospho-D-erythronate <=> 2-Oxo-3-hydroxy-4-phosphobutanoate. 4-Phospho-D-erythronate + NAD+ <=> 2-Oxo-3-hydroxy-4-phosphobutanoate + NADH + H+ (R04210, EC 1.1.1.290). Catalysed by erythronate-4-phosphate dehydrogenase: FORC2_1357.
3. 2-Oxo-3-hydroxy-4-phosphobutanoate <=> O-Phospho-4-hydroxy-L-threonine. O-Phospho-4-hydroxy-L-threonine + 2-Oxoglutarate <=> 2-Oxo-3-hydroxy-4-phosphobutanoate + L-Glutamate (R05085, EC 2.6.1.52). Catalysed by phosphoserine aminotransferase: FORC2_1566.
4. O-Phospho-4-hydroxy-L-threonine => 2-Amino-3-oxo-4-phosphonooxybutyrate. O-Phospho-4-hydroxy-L-threonine + NAD+ <=> 2-Amino-3-oxo-4-phosphonooxybutyrate + NADH + H+ (R05681, EC 1.1.1.262). Catalysed by 4-hydroxythreonine-4-phosphate dehydrogenase: FORC2_3466.
5. 2-Amino-3-oxo-4-phosphonooxybutyrate => 3-Amino-2-oxopropyl phosphate. 2-Amino-3-oxo-4-phosphonooxybutyrate <=> 3-Amino-2-oxopropyl phosphate + CO2 (R07406, EC 1.1.1.262). Catalysed by 4-hydroxythreonine-4-phosphate dehydrogenase: FORC2_3466.
6. 3-Amino-2-oxopropyl phosphate => Pyridoxine phosphate. 3-Amino-2-oxopropyl phosphate + 1-Deoxy-D-xylulose 5-phosphate <=> Pyridoxine phosphate + Orthophosphate + 2 H2O (R05838, EC 2.6.99.2). Catalysed by pyridoxine 5-phosphate synthase: FORC2_1036.
7. Pyridoxine phosphate => Pyridoxal phosphate. Pyridoxine phosphate + Oxygen <=> Hydrogen peroxide + Pyridoxal phosphate (R00278, EC 1.4.3.5). Catalysed by pyridoxamine 5'-phosphate oxidase: FORC2_2163.

De novo pyrimidine biosynthesis, glutamine (+ PRPP) => UMP (module M00051, complete in this genome)
1. L-Glutamine => Carbamoyl phosphate. 2 ATP + L-Glutamine + HCO3- + H2O <=> 2 ADP + Orthophosphate + L-Glutamate + Carbamoyl phosphate (R00575, EC 6.3.5.5). Catalysed by carbamoyl-phosphate synthase large subunit: FORC2_3474; carbamoyl-phosphate synthase small subunit: FORC2_3475.
2. Carbamoyl phosphate => N-Carbamoyl-L-aspartate. Carbamoyl phosphate + L-Aspartate <=> Orthophosphate + N-Carbamoyl-L-aspartate (R01397, EC 2.1.3.2). Catalysed by aspartate carbamoyltransferase catalytic subunit: FORC2_0444; aspartate carbamoyltransferase regulatory subunit: FORC2_0443.
3. N-Carbamoyl-L-aspartate => (S)-Dihydroorotate. (S)-Dihydroorotate + H2O <=> N-Carbamoyl-L-aspartate (R01993, EC 3.5.2.3). Catalysed by dihydroorotase: FORC2_0427, FORC2_1657.
4. (S)-Dihydroorotate => Orotate. (S)-Dihydroorotate + Quinone <=> Orotate + Hydroquinone (R01868, EC 1.3.5.2). Catalysed by dihydroorotate dehydrogenase: FORC2_1594.
5. Orotate + 5-Phospho-alpha-D-ribose 1-diphosphate => Orotidine 5'-phosphate. Orotidine 5'-phosphate + Diphosphate <=> Orotate + 5-Phospho-alpha-D-ribose 1-diphosphate (R01870, EC 2.4.2.10). Catalysed by orotate phosphoribosyltransferase: FORC2_4039.
6. Orotidine 5'-phosphate => UMP. Orotidine 5'-phosphate <=> UMP + CO2 (R00965, EC 4.1.1.23). Catalysed by orotidine-5'-phosphate decarboxylase: FORC2_1996.

Pyrimidine ribonucleotide biosynthesis, UMP => UDP/UTP,CDP/CTP (module M00052, complete in this genome)
1. UMP <=> UDP. ATP + UMP <=> ADP + UDP (R00158, EC 2.7.4.22). Catalysed by uridylate kinase: FORC2_0868.
2. UDP <=> UTP. ATP + UDP <=> ADP + UTP (R00156, EC 2.7.4.6). Catalysed by nucleoside-diphosphate kinase: FORC2_1083.
